# Pantothenate and CoA biosynthesis - Methanococcus maripaludis C7
KEGG pathway mmz00770
Organism: Methanococcus maripaludis C7 (Prokaryotes > Archaea > Methanobacteriota > Methanococcus)
Projected from a reference pathway through KEGG orthologs, so not all of it need apply to this organism.
Class: Metabolism > Metabolism of cofactors and vitamins

## Coenzyme A biosynthesis, archaea, 2-oxoisovalerate => 4-phosphopantoate => CoA (module M00914, partly present)
Step 1: 3-Methyl-2-oxobutanoic acid => 2-Dehydropantoate. Reaction R01226. No gene is listed for this step.
Step 2: 2-Dehydropantoate <=> (R)-Pantoate. (R)-Pantoate + NADP+ <=> 2-Dehydropantoate + NADPH + H+ (R02472, EC 1.1.1.169). Catalysed by 2-dehydropantoate 2-reductase: MmarC7_1698.
Step 3: (R)-Pantoate => (R)-4-Phosphopantoate. ATP + (R)-Pantoate <=> ADP + (R)-4-Phosphopantoate (R09378, EC 2.7.1.169). Catalysed by pantoate kinase: MmarC7_1396.
Step 4: (R)-4-Phosphopantoate => D-4'-Phosphopantothenate. ATP + (R)-4-Phosphopantoate + beta-Alanine <=> AMP + Diphosphate + D-4'-Phosphopantothenate (R09379, EC 6.3.2.36). Catalysed by 4-phosphopantoate---beta-alanine ligase: MmarC7_0551.
Step 5: D-4'-Phosphopantothenate => (R)-4'-Phosphopantothenoyl-L-cysteine. CTP + D-4'-Phosphopantothenate + L-Cysteine <=> CMP + Diphosphate + (R)-4'-Phosphopantothenoyl-L-cysteine (R04231, EC 6.3.2.5). Catalysed by phosphopantothenoylcysteine decarboxylase / phosphopantothenate---cysteine ligase: MmarC7_0854.
Step 6: (R)-4'-Phosphopantothenoyl-L-cysteine => Pantetheine 4'-phosphate. (R)-4'-Phosphopantothenoyl-L-cysteine <=> Pantetheine 4'-phosphate + CO2 (R03269, EC 4.1.1.36). Catalysed by phosphopantothenoylcysteine decarboxylase / phosphopantothenate---cysteine ligase: MmarC7_0854.
Step 7: Pantetheine 4'-phosphate <=> Dephospho-CoA. ATP + Pantetheine 4'-phosphate <=> Diphosphate + Dephospho-CoA (R03035, EC 2.7.7.3). Catalysed by pantetheine-phosphate adenylyltransferase: MmarC7_0345.
Step 8: Dephospho-CoA => CoA. GTP + Dephospho-CoA <=> GDP + CoA (R12608, EC 2.7.1.237). Catalysed by GTP-dependent dephospho-CoA kinase: MmarC7_1439.

## Further reactions
L-Valine <=> 3-Methyl-2-oxobutanoic acid. L-Valine + 2-Oxoglutarate <=> 3-Methyl-2-oxobutanoic acid + L-Glutamate (R01214, EC 2.6.1.42). Catalysed by branched-chain amino acid aminotransferase: MmarC7_1131.
L-Aspartate => beta-Alanine. L-Aspartate <=> beta-Alanine + CO2 (R00489, EC 4.1.1.11). Catalysed by tyrosine decarboxylase / aspartate 1-decarboxylase: MmarC7_1130.
Pyruvate => (S)-2-Acetolactate. (S)-2-Acetolactate + CO2 <=> 2 Pyruvate (R00226, EC 2.2.1.6). Catalysed by acetolactate synthase I/II/III large subunit: MmarC7_1141, MmarC7_1674; acetolactate synthase I/III small subunit: MmarC7_1675.
(S)-2-Acetolactate => (R)-2,3-Dihydroxy-3-methylbutanoate. (R)-2,3-Dihydroxy-3-methylbutanoate + NADP+ <=> (S)-2-Acetolactate + NADPH + H+ (R04439, EC 1.1.1.86). Catalysed by ketol-acid reductoisomerase: MmarC7_1680.
(R)-2,3-Dihydroxy-3-methylbutanoate => 3-Methyl-2-oxobutanoic acid. (R)-2,3-Dihydroxy-3-methylbutanoate <=> 3-Methyl-2-oxobutanoic acid + H2O (R04441, EC 4.2.1.9). Catalysed by dihydroxy-acid dehydratase: MmarC7_1320.

## Modules complete in this genome
Valine/isoleucine biosynthesis, pyruvate => valine / 2-oxobutanoate => isoleucine (M00019)
